One subsystem of 908937.9 (emmamglass/PATHGENN), a genome-scale metabolic model of Prevotella dentalis DSM 3688: 22 reactions and 20 genes.
The model file names no subsystems; reactions are grouped by the subsystem or pathway that their identifiers have in BiGG, VMH, KEGG or MetaCyc, so a group may be only a fragment of its pathway.
Identifiers like pdt:Prede_0156 are KEGG genes, often of other species, which seem to stand in for this genome's matching genes.

- 2-Oxoglutarate + N-Acetylornithine <=> 2-Acetamido-5-oxopentanoate + L-Glutamate in the cytosol. 2-N-acetyl-L-ornithine:2-oxoglutarate 5-aminotransferase (EC 2.6.1.11), encoded by pdt:Prede_0156.
- (2S,4R)-2-amino-4-hydroxypentanedioate + 2-Oxoglutarate <=> (2R)-2-hydroxy-4-oxopentanedioate + L-Glutamate in the cytosol. L-erythro-4-Hydroxyglutamate:2-oxoglutarate aminotransferase (EC 2.6.1.1, 2.6.1.23), encoded by pho:PH0771 or pdt:Prede_0298 or pdt:Prede_0536.
- ATP + L-Glutamate <=> L-Glutamyl 5-phosphate + ADP in the cytosol. ATP-L-glutamate 5-phosphotransferase (EC 2.7.2.11), encoded by pdt:Prede_0151.
- NADPH + H+ + L-Glutamyl 5-phosphate => L-Glutamate5-semialdehyde + NADP + Phosphate in the cytosol. Glutamate-5-Semialdehyde Dehydrogenase, Glyoxysome (EC 1.2.1.41), encoded by pdt:Prede_0150.
- gamma-Glutamyl-GABA + H2O <=> GABA + L-Glutamate in the cytosol. 4-(Glutamylamino)butanoate amidohydrolase (EC 3.5.1.94), encoded by pey:EE896_06980.
- n-acetylglutamyl-phosphate + NADPH + H+ <=> NADP + Phosphate + 2-Acetamido-5-oxopentanoate in the cytosol. N-Acetyl-G-Glutamyl-Phosphate Reductase, Irreversible, Mitochondrial (EC 1.2.1.38), encoded by pdt:Prede_0157.
- N-Acetyl-L-citrulline + H2O <=> Citrulline + Acetate in the cytosol. N-acetyl-L-citrulline amidohydrolase (EC 3.5.1.16), encoded by pdt:Prede_0115.
- H2O + N-Acetylornithine <=> Ornithine + Acetate in the cytosol. 2-N-acetyl-L-ornithine amidohydrolase (EC 3.5.1.14, 3.5.1.16), encoded by pdt:Prede_0115.
- L-Proline + NADP <=> 1-Pyrroline-5-carboxylate + NADPH + 2 H+ in the cytosol. 1-pyrroline-5-carboxylate reductase (EC 1.5.1.2), encoded by pdt:Prede_0154.
- NAD + L-Proline <=> NADH + 2 H+ + 1-Pyrroline-5-carboxylate in the cytosol. 1-pyrroline-5-carboxylate reductase (EC 1.5.1.2), encoded by pdt:Prede_0154.
- trans-4-Hydroxy-L-proline + NAD <=> 3-Hydroxy-L-1-pyrroline-5-carboxylate + NADH + 2 H+ in the cytosol. HPROa (EC 1.5.1.2), encoded by pdt:Prede_0154.
- NADP + trans-4-Hydroxy-L-proline <=> NADPH + 2 H+ + 3-Hydroxy-L-1-pyrroline-5-carboxylate in the cytosol. L-hydroxyproline dehydrogenase (NADP) (EC 1.5.1.2), encoded by pdt:Prede_0154.
- N2-Succinyl-L-ornithine + Carbamoylphosphate => N-Succinyl-L-citrulline + Phosphate + H+ in the cytosol. carbamoyl-phosphate:N2-succinyl-L-ornithine carbamoyltransferase (EC 2.1.3.11), encoded by pdt:Prede_0149.
- N-Acetyl-L-glutamate + ATP <=> ADP + n-acetylglutamyl-phosphate in the cytosol. ACETYLGLUTKIN-RXN (EC 2.7.2.8), encoded by pdt:Prede_0025.
- 4-Guanidinobutanamide + H2O => 4-Guanidinobutanoate + NH3 in the cytosol. 4-Guanidinobutanamide amidohydrolase (EC 3.5.1.4), encoded by lagg:B0E33_10030.
- (2S)-2-amino-5-[(3-aminopropyl)amino]pentanoate + H+ => Spermidine + CO2 in the cytosol. carboxyspermidine carboxy-lyase (spermidine-forming) (EC 4.1.1.-, 4.1.1.96), encoded by pdt:Prede_0416.
- (2S)-2-amino-4-[(3-aminopropyl)amino]butanoate + H+ => Bis(3-aminopropyl)amine + CO2 in the cytosol. carboxynorspermidine carboxy-lyase (norspermidine-forming) (EC 4.1.1.-, 4.1.1.96), encoded by pdt:Prede_0416.
- Creatinine + H2O <=> Creatine in the cytosol. Creatinine amidohydrolase (EC 3.5.2.10), encoded by pdt:Prede_1041.
- L-Arginine + H+ <=> CO2 + Agmatine in the cytosol. ARGDC (EC 4.1.1.19), encoded by pdt:Prede_0026.
- Agmatine + H2O => NH3 + N-Carbamoylputrescine in the cytosol. AGMATINE-DEIMINASE-RXN (EC 3.5.3.12), encoded by bvs:BARVI_02525 or bhf:C3V43_03630.
- N-Carbamoylputrescine + H2O + 2 H+ => Putrescine + CO2 + NH3 in the cytosol. N-Carbamoylputrescine amidohydrolase (EC 3.5.1.53), encoded by pdt:Prede_1567.
- Acetyl-CoA + Putrescine => N-Acetylputrescine + CoA + H+ in the cytosol. Acetyl-Coa:Putrescine N-Acetyltransferase (EC 2.3.1.57), encoded by pdt:Prede_0637.

Genes: pdt:Prede_1567, pdt:Prede_0156, pho:PH0771, pdt:Prede_0298, pdt:Prede_0536, pdt:Prede_0115, pdt:Prede_0151, pdt:Prede_0157, pdt:Prede_0154, pdt:Prede_0149, bvs:BARVI_02525, bhf:C3V43_03630, pdt:Prede_0025, lagg:B0E33_10030, pdt:Prede_0416, pey:EE896_06980, pdt:Prede_1041, pdt:Prede_0637, pdt:Prede_0150, pdt:Prede_0026

Subsystem: Arginine and proline metabolism